One subsystem of AGORA2 Enterococcus faecium 1231501, a genome-scale metabolic model of Enterococcus faecium 1231501, version 2.01: 23 reactions and 45 genes.

1. ATP:erythritol 4-phosphotransferase
   ATP + Erythritol ⇌ ADP + D-Erythritol 4-phosphate  (cytosol)
   Genes: WP_002294668.1 or EFRG_RS18295

2. Fucokinase, EC 2.7.1.52
   ATP + L-fucose → ADP + L-Fucose 1-phosphate + H+  (cytosol)
   Genes: WP_025476718.1 or EFRG_RS07915 or WP_002292062.1 or EFRG_RS09350 or EFRG_RS11920

3. mannitol-1-phosphate 5-dehydrogenase, EC 1.1.1.17
   D-Mannitol 1-phosphate + NAD+ ⇌ D-Fructose 6-phosphate + H+ + NADH  (cytosol)
   Genes: (EFRG_RS14620 or EFRG_RS12115 or WP_002307207.1) or (WP_002307207.1 or EFRG_RS12115 or EFRG_RS14620)

4. ADP:D-fructose-6-phosphate 1-phosphotransferase
   ADP + D-Fructose 6-phosphate ⇌ AMP + D-Fructose 1,6-bisphosphate + H+  (cytosol)
   Genes: EFRG_RS18610 or WP_002307932.1

5. ITP:D-fructose-6-phosphate 1-phosphotransferase
   D-Fructose 6-phosphate + ITP(3-) ⇌ D-Fructose 1,6-bisphosphate + H+ + IDP(3-)  (cytosol)
   Genes: EFRG_RS18670 or EFRG_RS06640 or EFRG_RS16160

6. D-Fructose-6-phosphate D-erythrose-4-phosphate-lyase, EC 4.1.2.22
   D-Fructose 6-phosphate + phosphate → Acetyl phosphate + D-Erythrose 4-phosphate + H2O  (cytosol)
   Genes: EFRG_RS09080

7. Mannose-6-Phosphate Isomerase, EC 5.3.1.8
   D-Mannose 6-phosphate ⇌ D-Fructose 6-phosphate  (cytosol)
   Genes: EFRG_RS16515 or EFRG_RS14580 or WP_002287262.1

8. sorbitol-6-phosphate dehydrogenase, EC 1.1.1.140
   NAD+ + D-Sorbitol 6-phosphate ⇌ D-Fructose 6-phosphate + H+ + NADH  (cytosol)
   Genes: EFRG_RS17680 or EFRG_RS17680

9. UTP:D-Fructose-6-Phosphate 1-Phosphotransferase
   D-Fructose 6-phosphate + UTP → D-Fructose 1,6-bisphosphate + H+ + UDP  (cytosol)
   Genes: EFRG_RS18670 or EFRG_RS06640 or EFRG_RS16160

10. Alpha-galactosidase (EC 3.2.1.22)
   H2O + mannotriose (beta-1,4) ⇌ D-Galactose + Melibiose  (cytosol)
   Genes: WP_002306522.1 or EFRG_RS09435

11. mannitol:NAD+ 1-oxidoreductase
   D-Mannitol + NAD+ ⇌ H+ + D-Mannose + NADH  (cytosol)
   Genes: E6A31_RS12025 [WP_002286004.1] or WP_002306670.1 or WP_002307013.1

12. Hexokinase (D-Mannose:ATP), EC 2.7.1.1, 2.7.1.7
   ATP + D-Mannose → ADP + H+ + D-Mannose 6-phosphate  (cytosol)

13. Phosphomannomutase, EC 5.4.2.8
   D-Mannose 1-phosphate ⇌ D-Mannose 6-phosphate  (cytosol)
   Genes: EFRG_RS06145

14. L-rhamnose isomerase, EC 5.3.1.14
   L-Rhamnose ⇌ L-Rhamnulose  (cytosol)
   Genes: (EFRG_RS16095 or WP_002307415.1) or (EFRG_RS16095 or WP_002307415.1)

15. rhamnulokinase, EC 2.7.1.5
   ATP + L-Rhamnulose → ADP + H+ + L-Rhamnulose 1-phosphate  (cytosol)
   Genes: WP_002307414.1 or EFRG_RS16090

16. Rhamnulose-1-phosphate aldolase, EC 4.1.2.19
   L-Rhamnulose 1-phosphate ⇌ Dihydroxyacetone phosphate + (S)-lactaldehyde  (cytosol)
   Genes: (WP_002307417.1 or EFRG_RS16100) or EFRG_RS09080

17. D-Fructose 1-Phosphate D-Glyceraldehyde-3-Phosphate-Lyase, EC 4.1.2.13
   D-Fructose 1-phosphate ⇌ Dihydroxyacetone phosphate + D-Glyceraldehyde  (cytosol)
   Genes: EFRG_RS12490 or EFRG_RS06615 or EFRG_RS18200

18. Triokinase, EC 2.7.1.28
   ATP + D-Glyceraldehyde → ADP + Glyceraldehyde 3-phosphate + H+  (cytosol)
   Genes: WP_002307798.1 or EFRG_RS06740 or WP_002306095.1 or EFRG_RS17755 or EFRG_RS09530

19. salicylaldehyde:NAD+ oxidoreductase
   H2O + NAD+ + Salicylaldehyde ⇌ 2 H+ + NADH + Salicylic acid, o-Hydroxybenzoic acid  (cytosol)
   Genes: WP_002305980.1 or EFRG_RS06010

20. xylose isomerase, EC 5.3.1.5
   D-glucose ⇌ D-Fructose  (cytosol)
   Genes: E6A31_RS08105 [WP_002288574.1] or EFRG_RS08785

21. Hexokinase (D-Fructose:ATP), EC 2.7.1.1, 2.7.1.4
   ATP + D-Fructose → ADP + D-Fructose 6-phosphate + H+  (cytosol)

22. Ketohexokinase, EC 2.7.1.3
   ATP + D-Fructose → ADP + D-Fructose 1-phosphate + H+  (cytosol)
   Genes: EFRG_RS15275

23. UTP:D-Tagatose 6-phosphate 1-phosphotransferase
   D-Tagatose 6-phosphate + UTP ⇌ H+ + D-Tagatose 1,6-biphosphate + UDP  (cytosol)
   Genes: EFRG_RS06640 or EFRG_RS16160 or EFRG_RS18670

Genes: EFRG_RS18610, WP_002307932.1, WP_002294668.1, EFRG_RS18295, EFRG_RS09080, EFRG_RS12490, EFRG_RS06615, EFRG_RS18200, WP_025476718.1, EFRG_RS07915, WP_002292062.1, EFRG_RS09350, EFRG_RS11920, EFRG_RS18670, EFRG_RS06640, EFRG_RS16160, EFRG_RS15275, EFRG_RS14620, EFRG_RS12115, WP_002307207.1, EFRG_RS16515, EFRG_RS14580, WP_002287262.1, WP_002306522.1, EFRG_RS09435, E6A31_RS12025, WP_002306670.1, WP_002307013.1, EFRG_RS06145, EFRG_RS16095, WP_002307415.1, WP_002307414.1, EFRG_RS16090, WP_002307417.1, EFRG_RS16100, EFRG_RS17680, WP_002305980.1, EFRG_RS06010, WP_002307798.1, EFRG_RS06740, WP_002306095.1, EFRG_RS17755, EFRG_RS09530, E6A31_RS08105, EFRG_RS08785

Subsystem: Fructose and mannose metabolism